A KEGG organism pathway
Organism: Escherichia coli O17:K52:H18 UMN026 (ExPEC) (Prokaryotes > Bacteria > Enterobacteria > Escherichia)
Derived from the reference map by orthology, which does not show that the pathway is active here.

## Genes
ECUMN_16S_1: ribosomal RNA 16S [K01977]
ECUMN_16S_2: ribosomal RNA 16S [K01977]
ECUMN_16S_3: ribosomal RNA 16S [K01977]
ECUMN_16S_4: ribosomal RNA 16S [K01977]
ECUMN_16S_5: ribosomal RNA 16S [K01977]
ECUMN_16S_6: ribosomal RNA 16S [K01977]
ECUMN_16S_7: ribosomal RNA 16S [K01977]
ECUMN_23S_1: ribosomal RNA 23S [K01980]
ECUMN_23S_2: ribosomal RNA 23S [K01980]
ECUMN_23S_3: ribosomal RNA 23S [K01980]
ECUMN_23S_4: ribosomal RNA 23S [K01980]
ECUMN_23S_5: ribosomal RNA 23S [K01980]
ECUMN_23S_6: ribosomal RNA 23S [K01980]
ECUMN_23S_7: ribosomal RNA 23S [K01980]
ECUMN_5S_1: ribosomal RNA 5S [K01985]
ECUMN_5S_2: ribosomal RNA 5S [K01985]
ECUMN_5S_3: ribosomal RNA 5S [K01985]
ECUMN_5S_4: ribosomal RNA 5S [K01985]
ECUMN_5S_5: ribosomal RNA 5S [K01985]
ECUMN_5S_6: ribosomal RNA 5S [K01985]
ECUMN_5S_7: ribosomal RNA 5S [K01985]
ECUMN_5S_8: ribosomal RNA 5S [K01985]
rpsA (ECUMN_1104): 30S ribosomal subunit protein S1 [K02945]
rpsB (ECUMN_0166): 30S ribosomal subunit protein S2 [K02967]
rpsC (ECUMN_3787): 30S ribosomal subunit protein S3 [K02982]
rpsD (ECUMN_3770): 30S ribosomal subunit protein S4 [K02986]
rpsE (ECUMN_3776): 30S ribosomal subunit protein S5 [K02988]
rpsF (ECUMN_4733): 30S ribosomal subunit protein S6 [K02990]
rpsG (ECUMN_3801): 30S ribosomal subunit protein S7 [K02992]
rpsH (ECUMN_3779): 30S ribosomal subunit protein S8 [K02994]
rpsI (ECUMN_3704): 30S ribosomal subunit protein S9 [K02996]
rpsJ (ECUMN_3794): 30S ribosomal subunit protein S10 [K02946]
rpsK (ECUMN_3771): 30S ribosomal subunit protein S11 [K02948]
rpsL (ECUMN_3802): 30S ribosomal subunit protein S12 [K02950]
rpsM (ECUMN_3772): 30S ribosomal subunit protein S13 [K02952]
rpsN (ECUMN_3780): 30S ribosomal subunit protein S14 [K02954]
rpsO (ECUMN_3647): 30S ribosomal subunit protein S15 [K02956]
rpsP (ECUMN_2934): 30S ribosomal subunit protein S16 [K02959]
rpsQ (ECUMN_3784): 30S ribosomal subunit protein S17 [K02961]
rpsR (ECUMN_4735): 30S ribosomal subunit protein S18 [K02963]
rpsS (ECUMN_3789): 30S ribosomal subunit protein S19 [K02965]
rpsT (ECUMN_0023): 30S ribosomal subunit protein S20 [K02968]
rpsU (ECUMN_3548): 30S ribosomal subunit protein S21 [K02970]
rplA (ECUMN_4506): 50S ribosomal subunit protein L1 [K02863]
rplB (ECUMN_3790): 50S ribosomal subunit protein L2 [K02886]
rplC (ECUMN_3793): 50S ribosomal subunit protein L3 [K02906]
rplD (ECUMN_3792): 50S ribosomal subunit protein L4 [K02926]
rplE (ECUMN_3781): 50S ribosomal subunit protein L5 [K02931]
rplF (ECUMN_3778): 50S ribosomal subunit protein L6 [K02933]
rplI (ECUMN_4736): 50S ribosomal subunit protein L9 [K02939]
rplJ (ECUMN_4507): 50S ribosomal subunit protein L10 [K02864]
rplK (ECUMN_4505): 50S ribosomal subunit protein L11 [K02867]
rplL (ECUMN_4508): 50S ribosomal subunit protein L7/L12 [K02935]
rplM (ECUMN_3705): 50S ribosomal subunit protein L13 [K02871]
rplN (ECUMN_3783): 50S ribosomal subunit protein L14 [K02874]
rplO (ECUMN_3774): 50S ribosomal subunit protein L15 [K02876]
rplP (ECUMN_3786): 50S ribosomal subunit protein L16 [K02878]
rplQ (ECUMN_3768): 50S ribosomal subunit protein L17 [K02879]
rplR (ECUMN_3777): 50S ribosomal subunit protein L18 [K02881]
rplS (ECUMN_2931): 50S ribosomal subunit protein L19 [K02884]
rplT (ECUMN_2006): 50S ribosomal subunit protein L20 [K02887]
rplU (ECUMN_3666): 50S ribosomal subunit protein L21 [K02888]
rplV (ECUMN_3788): 50S ribosomal subunit protein L22 [K02890]
rplW (ECUMN_3791): 50S ribosomal subunit protein L23 [K02892]
rplX (ECUMN_3782): 50S ribosomal subunit protein L24 [K02895]
rplY (ECUMN_2522): 50S ribosomal subunit protein L25 [K02897]
rpmA (ECUMN_3665): 50S ribosomal subunit protein L27 [K02899]
rpmB (ECUMN_4151): 50S ribosomal subunit protein L28 [K02902]
rpmC (ECUMN_3785): 50S ribosomal subunit protein L29 [K02904]
rpmD (ECUMN_3775): 50S ribosomal subunit protein L30 [K02907]
ykgM (ECUMN_0329): putative ribosomal protein [K02909]
rpmE (ECUMN_4466): 50S ribosomal subunit protein L31 [K02909]
rpmF (ECUMN_1264): 50S ribosomal subunit protein L32 [K02911]
rpmG (ECUMN_4150): 50S ribosomal subunit protein L33 [K02913]
rpmH (ECUMN_4234): 50S ribosomal subunit protein L34 [K02914]
rpmI (ECUMN_2007): 50S ribosomal subunit protein L35 [K02916]

The pathway described above: Ribosome - Escherichia coli O17:K52:H18 UMN026 (ExPEC)
KEGG pathway eum03010
Class: Genetic Information Processing > Translation
